Tyrosine, Tryptophan, and Phenylalanine Metabolism in Saccharomyces cerevisiae S288C
Subsystem of lgmncmodiMM904_NADcorrected_1127_MTHFDi (tlawrence3/Tasmanian-Devil), a genome-scale metabolic model of Saccharomyces cerevisiae S288C. It holds 17 reactions and 15 genes.
The model file names no subsystems; reactions are grouped by the subsystem or pathway that their identifiers have in BiGG, VMH, KEGG or MetaCyc, so a group may be only a fragment of its pathway.

- 5 O 1 Carboxyvinyl 3 phosphoshikimate => chorismate in the cytosol. Chorismate synthase (EC 4.2.3.5), encoded by ARO2 [YGL148W].
- chorismate + L_Glutamine => Anthranilate + L_Glutamate + Pyruvate in the cytosol. Anthranilate synthase (EC 4.1.3.27), encoded by TRP2 [YER090W] and TRP3 [YKL211C].
- Anthranilate + 5 Phospho alpha D ribose 1 diphosphate => N 5 Phospho D ribosyl anthranilate in the cytosol. Anthranilate phosphoribosyltransferase (EC 2.4.2.18), encoded by TRP4 [YDR354W].
- N 5 Phospho D ribosyl anthranilate => 1 2 Carboxyphenylamino 1 deoxy D ribulose 5 phosphate in the cytosol. Phosphoribosylanthranilate isomerase (irreversible) (EC 5.3.1.24), encoded by TRP1 [YDR007W].
- 1 2 Carboxyphenylamino 1 deoxy D ribulose 5 phosphate => C 3 Indolyl glycerol 3 phosphate + CO2 in the cytosol. Indole-3-glycerol-phosphate synthase (EC 4.1.1.48), encoded by TRP3 [YKL211C].
- C 3 Indolyl glycerol 3 phosphate + L_Serine => Glyceraldehyde 3 phosphate + L_Tryptophan in the cytosol. Tryptophan synthase (indoleglycerol phosphate) (EC 4.2.1.20), encoded by TRP5 [YGL026C].
- 2_Oxoglutarate + L_Phenylalanine <=> L_Glutamate + Phenylpyruvate in the cytosol. Phenylalanine transaminase (EC 2.6.1.1, 2.6.1.5, 2.6.1.57), encoded by ARO9 [YHR137W] or ARO8 [YGL202W].
- 3 4 Hydroxyphenyl pyruvate + L_Glutamate => 2_Oxoglutarate + L_Tyrosine in the cytosol. Tyrosine transaminase  irreversible (EC 2.6.1.1, 2.6.1.5, 2.6.1.57), encoded by ARO8 [YGL202W] or ARO9 [YHR137W] or AAT2 [YLR027C].
- chorismate => Prephenate in the cytosol. Chorismate mutase (EC 5.4.99.5), encoded by ARO7 [YPR060C].
- Prephenate => 3 4 Hydroxyphenyl pyruvate + CO2 in the cytosol. Prephenate dehydrogenase (EC 1.3.1.12), no gene assigned.
- Prephenate => 3 4 Hydroxyphenyl pyruvate + CO2 in the cytosol. Prephenate dehydrogenase  NADP (EC 1.3.1.13), encoded by TYR1 [YBR166C].
- Prephenate => CO2 + Phenylpyruvate in the cytosol. Prephenate dehydratase (EC 4.2.1.51, 4.2.1.91), encoded by PHA2 [YNL316C].
- D Erythrose 4 phosphate + Phosphoenolpyruvate => 2 Dehydro 3 deoxy D arabino heptonate 7 phosphate in the cytosol. 3-deoxy-D-arabino-heptulosonate 7-phosphate synthetase (EC 2.5.1.54), encoded by ARO4 [YBR249C] or ARO3 [YDR035W].
- 2 Dehydro 3 deoxy D arabino heptonate 7 phosphate => 3_Dehydroquinate in the cytosol. 3-dehydroquinate synthase (EC 4.2.3.4), encoded by ARO1 [YDR127W].
- 3_Dehydroquinate => 3_Dehydroshikimate in the cytosol. 3-dehydroquinate dehydratase, irreversible (EC 4.2.1.10), encoded by ARO1 [YDR127W].
- D Erythrose 4 phosphate + Phosphoenolpyruvate => 2 Dehydro 3 deoxy D arabino heptonate 7 phosphate in the mitochondrion. 2 deoxy D arabino heptulosonate 7 phosphate synthetase  mitochondrial (EC 2.5.1.54), encoded by ARO3 [YDR035W].
- Shikimate => Shikimate 5 phosphate in the cytosol. Shikimate kinase (EC 2.7.1.71), encoded by ARO1 [YDR127W].

Genes: TRP4, TRP2, TRP3, ARO7, ARO2, ARO4, ARO3, ARO1, ARO9, ARO8, TYR1, PHA2, TRP1, TRP5, AAT2